One subsystem of L_lactis_NZ9000 (DriesClose/Validation-PaRMMoSaHN), a genome-scale metabolic model of an organism or community that the file does not name: 7 reactions and 3 genes.

reaction | equation | compartment | EC | gene rule | PMID
L-Cysteine hydrogen-sulfide-lyase (deaminating; pyruvate-forming) | H2O + L-Cysteine -> H+ + Pyruvate + NH3 + H2S | cytosol | 4.4.1.1, 4.2.1.15 | KDHFCO_00490 or KDHFCO_09215 or KDHFCO_11355 | -
L-Cystine L-Cysteine-lyase (deaminating) | H2O + L-Cystine <-> Pyruvate + NH3 + Thiocysteine | cytosol | 4.4.1.1, 4.2.1.15 | KDHFCO_00490 or KDHFCO_09215 or KDHFCO_11355 | -
Cystathionine L-homocysteine-lyase (deaminating) | H2O + Cystathionine -> Pyruvate + NH3 + Homocysteine | cytosol | 4.4.1.13, 4.4.1.6, 4.4.1.8 | KDHFCO_00490 or KDHFCO_09215 | -
Selenocystathionine L-homocysteine-lyase (deaminating) | H2O + Selenocystathionine -> Pyruvate + NH3 + Selenohomocysteine | cytosol | 4.4.1.13, 4.4.1.6, 4.4.1.8 | KDHFCO_00490 or KDHFCO_09215 | -
S-Alkyl-L-cysteine alkylthiol-lyase (deaminating) | H2O + H+ + S-Alkyl-L-cysteine -> Pyruvate + NH3 + Alkyl thiol | cytosol | 4.4.1.13, 4.4.1.6, 4.4.1.8 | KDHFCO_00490 or KDHFCO_09215 | -
RS-CH2-CH(NH3+)COO- thiol-lyase (deaminating) | H2O + H+ + S-Aryl-L-cysteine -> Pyruvate + NH3 + RSH | cytosol | 4.4.1.13, 4.4.1.6, 4.4.1.8 | KDHFCO_00490 or KDHFCO_09215 | -
L-cystathionine L-homocysteine-lyase (deaminating; pyruvate-forming) | H2O + (2R)-2-azaniumyl-4-{[(2R)-2-azaniumyl-2-carboxylatoethyl]sulfanyl}butanoate -> Pyruvate + NH3 + Homocysteine | cytosol | 4.4.1.13, 4.4.1.6, 4.4.1.8 | KDHFCO_00490 or KDHFCO_09215 | -

Subsystem: glucosinolate biosynthesis from tyrosine